Tyrosine metabolism - Corynebacterium diphtheriae C7 (beta)
KEGG pathway cds00350
Organism: Corynebacterium diphtheriae C7 (beta) (Prokaryotes > Bacteria > Actinomycetota > Corynebacterium)
The steps and any description are KEGG's general ones. This genome's genes are matched to them by orthology.
Class: Metabolism > Amino acid metabolism

Reactions
- L-Tyrosine <=> 3-(4-Hydroxyphenyl)pyruvate. L-Tyrosine + 2-Oxoglutarate <=> 3-(4-Hydroxyphenyl)pyruvate + L-Glutamate (R00734, EC 2.6.1.9). Catalysed by histidinol-phosphate aminotransferase: CDC7B_0136, hisC (CDC7B_1563), CDC7B_1665.
- Succinate semialdehyde => Succinate. Succinate semialdehyde + NAD+ + H2O <=> Succinate + NADH + H+ (R00713, EC 1.2.1.16). Catalysed by succinate-semialdehyde dehydrogenase / glutarate-semialdehyde dehydrogenase: CDC7B_0754, CDC7B_2304.
- Succinate semialdehyde => Succinate. Succinate semialdehyde + NADP+ + H2O <=> Succinate + NADPH + H+ (R00714, EC 1.2.1.16, 1.2.1.79). Catalysed by succinate-semialdehyde dehydrogenase / glutarate-semialdehyde dehydrogenase: CDC7B_0754, CDC7B_2304.
- 3,4-Dihydroxyphenylethyleneglycol <=> 3,4-Dihydroxymandelaldehyde. 3,4-Dihydroxyphenylethyleneglycol + NAD+ <=> 3,4-Dihydroxymandelaldehyde + NADH + H+ (R04880, EC 1.1.1.1). Catalysed by alcohol dehydrogenase, propanol-preferring: adhA (CDC7B_2086).
